Phenylalanine, tyrosine and tryptophan biosynthesis in Cutibacterium acnes KPA171202
Subsystem of Cutibacterium_acnes_KPA171202_SEED_model (Waschina/gapseqEval), a genome-scale metabolic model of Cutibacterium acnes KPA171202. It holds 14 reactions and 13 genes.
The model file names no subsystems; reactions are grouped by the subsystem or pathway that their identifiers have in BiGG, VMH, KEGG or MetaCyc, so a group may be only a fragment of its pathway.

1. L arogenate NADP plus oxidoreductase (rxn00526_c0), EC 1.3.1.78, 1.3.1.79
   NADP + Pretyrosine → NADPH + CO2 + L-Tyrosine  (cytosol_0)
   Genes: fig|267747.46.peg.1314

2. ATP:shikimate 3-phosphotransferase (rxn01739_c0), EC 2.7.1.71
   ATP + Shikimate ⇌ ADP + H+ + 3-phosphoshikimate  (cytosol_0)
   Genes: fig|267747.46.peg.1288

3. Phosphoenolpyruvate 3 phosphoshikimate 5 O 1 carboxyvinyl transferase (rxn02476_c0), EC 2.5.1.19
   Phosphoenolpyruvate + 3-phosphoshikimate → Phosphate + 5-O--1-Carboxyvinyl-3-phosphoshikimate  (cytosol_0)
   Genes: unknown gene

4. 5 O 1 Carboxyvinyl 3 phosphoshikimate phosphate lyase chorismate forming (rxn01255_c0), EC 4.2.3.5
   5-O--1-Carboxyvinyl-3-phosphoshikimate → Phosphate + Chorismate  (cytosol_0)
   Genes: fig|267747.46.peg.1287

5. Shikimate NADP plus 3 oxidoreductase (rxn01740_c0), EC 1.1.1.25, 1.1.1.282
   NADP + Shikimate ⇌ NADPH + H+ + 3-Dehydroshikimate  (cytosol_0)
   Genes: fig|267747.46.peg.1286

6. L arogenate 2 oxoglutarate aminotransferase (rxn01270_c0), EC 2.6.1.57, 2.6.1.78
   Oxaloacetate + Pretyrosine ⇌ L-Aspartate + Prephenate  (cytosol_0)
   Genes: fig|267747.46.peg.39

7. prephenate hydro lyase decarboxylating phenylpyruvate forming (rxn01000_c0), EC 4.2.1.51, 4.2.1.91
   H+ + Prephenate → H2O + CO2 + Phenylpyruvate  (cytosol_0)
   Genes: fig|267747.46.peg.2392

8. Phosphoenolpyruvate D erythrose 4 phosphate C 1 carboxyvinyltransferase phosphate hydrolysing 2 carboxy 2 oxoethyl forming (rxn01332_c0), EC 2.5.1.54, 4.1.2.15
   H2O + Phosphoenolpyruvate + D-Erythrose4-phosphate → Phosphate + DAHP  (cytosol_0)
   Genes: unknown gene and fig|267747.46.peg.798 and unknown gene

9. 2 Dehydro 3 deoxy D arabino heptonate 7 phosphate phosphate lyase cyclyzing (rxn02212_c0), EC 4.2.3.4
   DAHP → Phosphate + 5-Dehydroquinate  (cytosol_0)
   Genes: fig|267747.46.peg.1289

10. 3-Dehydroquinate hydro-lyase (rxn02213_c0), EC 4.2.1.10
   5-Dehydroquinate → H2O + 3-Dehydroshikimate  (cytosol_0)
   Genes: fig|267747.46.peg.1835

11. 1 2 Carboxyphenylamino 1 deoxy D ribulose 5 phosphate carboxy lyasecyclizing (rxn02507_c0), EC 4.1.1.48
   H+ + 1-(2-carboxyphenylamino)-1-deoxyribulose 5-phosphate → H2O + CO2 + Indoleglycerol phosphate  (cytosol_0)
   Genes: fig|267747.46.peg.1234

12. 1S 2R 1 C indol 3 ylglycerol 3 phosphate D glyceraldehyde 3 phosphate lyase (rxn01682_c0), EC 4.1.2.8, 4.2.1.20
   Indoleglycerol phosphate ⇌ Glyceraldehyde3-phosphate + indol  (cytosol_0)
   Genes: (fig|267747.46.peg.1236 and fig|267747.46.peg.1235) or fig|267747.46.peg.330

13. L serine hydro lyase adding indole L tryptophan forming (rxn00474_c0), EC 4.2.1.122, 4.2.1.20
   L-Serine + indol → H2O + L-Tryptophan  (cytosol_0)
   Genes: (fig|267747.46.peg.1235 and fig|267747.46.peg.1236) or fig|267747.46.peg.330

14. L-arogenate:NAD+ oxidoreductase (rxn00525_c0), EC 1.3.1.43, 1.3.1.79
   NAD + Pretyrosine → NADH + CO2 + L-Tyrosine  (cytosol_0)
   Genes: fig|267747.46.peg.1314

Genes: fig|267747.46.peg.1236, fig|267747.46.peg.1235, fig|267747.46.peg.330, fig|267747.46.peg.1314, fig|267747.46.peg.1288, fig|267747.46.peg.1289, fig|267747.46.peg.1286, fig|267747.46.peg.2392, fig|267747.46.peg.1287, fig|267747.46.peg.39, fig|267747.46.peg.1835, fig|267747.46.peg.798, fig|267747.46.peg.1234